One subsystem of 54571.0 (lanl/friendlyNets), a genome-scale metabolic model of Streptomyces venezuelae: 8 reactions and 10 genes.
The model file names no subsystems; reactions are grouped by the subsystem or pathway that their identifiers have in BiGG, VMH, KEGG or MetaCyc, so a group may be only a fragment of its pathway.

- ATP + D-fructose-1-phosphate → ADP + H+ + D-fructose-1,6-bisphosphate in the cytosol. ATP:D-fructose-1-phosphate 6-phosphotransferase (EC 2.7.1.56), encoded by WP_015035233.1 and WP_015034255.1.
- GDP-mannose + H2O + 2 NAD ⇌ GDP-D-mannuronate + 2 NADH + 3 H+ in the cytosol. GDP-D-mannose:NAD+ 6-oxidoreductase (EC 1.1.1.132), encoded by WP_015038380.1.
- L-Rhamnulose + ATP → L-Rhamnulose 1-phosphate + ADP + H+ in the cytosol. ATP:L-rhamnulose 1-phosphotransferase (EC 2.7.1.5), encoded by WP_015037833.1.
- L-Rhamnulose 1-phosphate ⇌ Glycerone-phosphate + L-Lactaldehyde in the cytosol. L-Rhamnulose-1-phosphate lactaldehyde-lyase (EC 4.1.2.19), encoded by WP_079179238.1 and WP_079179238.1.
- D-fructose-1-phosphate ⇌ D-Glyceraldehyde + Glycerone-phosphate in the cytosol. D-Fructose 1-phosphate D-glyceraldehyde-3-phosphate-lyase (EC 4.1.2.13), encoded by WP_015034615.1.
- H2O + GDP-mannose ⇌ D-Mannose1-phosphate + 2 H+ + GMP in the cytosol. GDP-mannose mannophosphohydrolase (EC 3.6.1.-, 3.6.1.21), encoded by WP_015037730.1.
- D-mannose-6-phosphate ⇌ D-Mannose1-phosphate in the cytosol. D-Mannose 6-phosphate 1,6-phosphomutase (EC 5.4.2.8), encoded by WP_041662811.1 or WP_015032178.1 or WP_015033973.1.
- ATP + D-Fructose → 6-O-phosphonato-beta-D-fructofuranose + ADP + H+ in the cytosol. ATP:D-fructose 6-phosphotransferase (EC 2.7.1.1, 2.7.1.4), no gene assigned.

Genes: WP_015035233.1, WP_015034255.1, WP_015038380.1, WP_015037833.1, WP_015037730.1, WP_015034615.1, WP_079179238.1, WP_041662811.1, WP_015032178.1, WP_015033973.1

Subsystem: Fructose and mannose metabolism